Transport in an organism or community that the file does not name
Subsystem of sbicolor_3.1.1_plastid_Thylakoid_Reconstruction_ComplexFix_070224 (samseaver/RNASeq_Enzyme_Abundance), a genome-scale metabolic model of an organism or community that the file does not name. It holds 32 reactions and 5 genes.
The model file names no subsystems; reactions are grouped by the subsystem or pathway that their identifiers have in BiGG, VMH, KEGG or MetaCyc, so a group may be only a fragment of its pathway.

reaction | equation | compartment | EC | gene rule | PMID
NH3 mitochondrial transport | NH3 [cytosol] <=> NH3 [extracellular space] | several | - | - | -
sulfate permease | Sulfate [extracellular space] <=> Sulfate [cytosol] | several | - | - | -
sulfate permease | Sulfate [d0] <=> Sulfate [cytosol] | several | - | - | -
proton transport via diffusion (extracellular to periplasm) | H+ [cytosol] <=> H+ [extracellular space] | several | - | - | -
Ex16 | hn [extracellular space] <=> hn [d0] | several | - | - | -
CO2 transport via diffusion | CO2 [extracellular space] <=> CO2 [cytosol] | several | - | - | -
O2 transport via diffusion | O2 [extracellular space] <=> O2 [cytosol] | several | - | - | -
phosphate transport via diffusion (extracellular to periplasm) | Phosphate [cytosol] <=> Phosphate [extracellular space] | several | - | - | -
H2Ot5 | H2O [extracellular space] <=> H2O [cytosol] | several | - | - | -
H2Ot5 | H2O [d0] <=> H2O [cytosol] | several | - | - | -
CO2 transport via diffusion | CO2 [d0] <=> CO2 [cytosol] | several | - | - | -
O2 transport via diffusion | O2 [d0] <=> O2 [cytosol] | several | - | - | -
proton transport via diffusion (extracellular to periplasm) | H+ [cytosol] <=> H+ [d0] | several | - | - | -
L-phenylalanine transport via diffusion (extracellular to periplasm) | L-Phenylalanine [cytosol] <=> L-Phenylalanine [d0] | several | - | - | -
phosphate transport via diffusion (extracellular to periplasm) | Phosphate [cytosol] <=> Phosphate [d0] | several | - | - | -
NH3 mitochondrial transport | NH3 [cytosol] <=> NH3 [d0] | several | - | - | -
(S)-Dihydrooroate nuclear transport | S-Dihydroorotate [cytosol] <=> S-Dihydroorotate [d0] | several | - | - | -
glyoxylate transport, peroxisomal | Glyoxalate [cytosol] <=> Glyoxalate [d0] | several | - | - | -
CoA transporter | CoA [d0] <=> CoA [cytosol] | several | - | - | -
EX_fum_e | Fumarate [d0] <=> Fumarate [cytosol] | several | - | - | -
NADP transporter | NADP [cytosol] <=> NADP [d0] | several | - | Sobic.009G107400 | -
NAD transport, nuclear through pores | NAD [d0] <=> NAD [cytosol] | several | - | Sobic.009G107400 | -
Oxaloacetate transport | Oxaloacetate [cytosol] <=> Oxaloacetate [d0] | several | - | - | -
JM_Cre_737 | ATP [d0] + ADP [cytosol] <=> ATP [cytosol] + ADP [d0] | several | - | - | -
ABC TRANSPORTER 1 | ATP [d0] <=> ATP [cytosol] | several | - | - | -
PPI transport | PPi [d0] <=> PPi [cytosol] | several | - | - | -
TRANS-RXNAVI-26920.ce | NADH [d0] <=> NADH [cytosol] | several | - | Sobic.009G107400 | -
rxn33186_d0 | NADPH [cytosol] <=> NADPH [d0] | several | - | Sobic.009G107400 | -
5-Methyltetrahydrofolate transport via diffusion | 5-Methyltetrahydrofolate [cytosol] <=> 5-Methyltetrahydrofolate [d0] | several | - | Sobic.001G058600 or Sobic.001G101100 or Sobic.001G100800 or Sobic.002G048700 | -
5,10-Methylenetetrahydrofolate transport, diffusion | 5-10-Methylenetetrahydrofolate [cytosol] <=> 5-10-Methylenetetrahydrofolate [d0] | several | - | Sobic.001G058600 or Sobic.001G101100 or Sobic.001G100800 or Sobic.002G048700 | -
Transport from cpd00137 | Citrate [d0] <=> Citrate [cytosol] | several | - | - | -
Transport from cpd00103 | PRPP [d0] <=> PRPP [cytosol] | several | - | - | -